Biotin metabolism - Corynebacterium ulcerans 0102
KEGG pathway cue00780
Organism: Corynebacterium ulcerans 0102 (Prokaryotes > Bacteria > Actinomycetota > Corynebacterium)
Derived from the reference map by orthology, which does not show that the pathway is active here.
Class: Metabolism > Metabolism of cofactors and vitamins

[Biotin biosynthesis, pimeloyl-ACP/CoA => biotin (module M00123, complete in this genome)]
(1) Pimeloyl-[acyl-carrier protein] => 8-Amino-7-oxononanoate. Pimeloyl-[acyl-carrier protein] + L-Alanine <=> 8-Amino-7-oxononanoate + Acyl-carrier protein + CO2 (R10124, EC 2.3.1.47). Catalysed by 8-amino-7-oxononanoate synthase: bioF (CULC0102_1407).
(2) New starting compound: Pimeloyl-CoA => 8-Amino-7-oxononanoate. Pimeloyl-CoA + L-Alanine <=> 8-Amino-7-oxononanoate + CoA + CO2 (R03210, EC 2.3.1.47). Catalysed by 8-amino-7-oxononanoate synthase: bioF.
(3) 8-Amino-7-oxononanoate => 7,8-Diaminononanoate. S-Adenosyl-L-methionine + 8-Amino-7-oxononanoate <=> S-Adenosyl-4-methylthio-2-oxobutanoate + 7,8-Diaminononanoate (R03231, EC 2.6.1.62). Catalysed by adenosylmethionine---8-amino-7-oxononanoate aminotransferase: bioA (CULC0102_1150).
(4) 7,8-Diaminononanoate => Dethiobiotin. ATP + 7,8-Diaminononanoate + CO2 <=> ADP + Orthophosphate + Dethiobiotin (R03182, EC 6.3.3.3). Catalysed by dethiobiotin synthetase: bioD1 (CULC0102_1148), bioD2 (CULC0102_1151).
(5) Dethiobiotin => Biotin. Dethiobiotin + Sulfur donor + 2 S-Adenosyl-L-methionine + 2 e- + 2 H+ <=> Biotin + 2 L-Methionine + 2 5'-Deoxyadenosine (R01078, EC 2.8.1.6). Catalysed by biotin synthase: bioB1 (CULC0102_0083), bioB2 (CULC0102_1082).

[Further reactions]
- Pimelate => Pimeloyl-CoA. ATP + Pimelate + CoA <=> AMP + Diphosphate + Pimeloyl-CoA (R03209, EC 6.2.1.14). Catalysed by 6-carboxyhexanoate--CoA ligase: bioW (CULC0102_1406).
- 8-Amino-7-(carboxyamino)nonanoate => Dethiobiotin. 8-Amino-7-(carboxyamino)nonanoate + ATP <=> Dethiobiotin + ADP + Orthophosphate (R12934, EC 6.3.3.3). Catalysed by dethiobiotin synthetase: bioD1, bioD2.
- Biotin => Biotinyl-5'-AMP. ATP + Biotin <=> Diphosphate + Biotinyl-5'-AMP (R01074, EC 6.3.4.15). Catalysed by BirA family transcriptional regulator, biotin operon repressor / biotin---[acetyl-CoA-carboxylase] ligase: birA (CULC0102_0646).
- Biotinyl-5'-AMP => Holo-[carboxylase]. Biotinyl-5'-AMP + Apo-[carboxylase] <=> AMP + Holo-[carboxylase] (R05145, EC 6.3.4.15). Catalysed by BirA family transcriptional regulator, biotin operon repressor / biotin---[acetyl-CoA-carboxylase] ligase: birA.

[Modules complete in this genome]
- Biotin biosynthesis, pimeloyl-ACP/CoA => biotin (M00123)
- Biotin biosynthesis, BioW pathway, pimelate => pimeloyl-CoA => biotin (M00577)
